alpha-Linolenic acid metabolism in Ligilactobacillus salivarius
Subsystem of Lactobacillus salivarius strain LMG 14477 (Tjmoutinho/Lactobacillus), a genome-scale metabolic model of Ligilactobacillus salivarius. It holds 3 reactions and 1 gene.
The model file names no subsystems; reactions are grouped by the subsystem or pathway that their identifiers have in BiGG, VMH, KEGG or MetaCyc, so a group may be only a fragment of its pathway.

1. rxn07680 (rxn07680_c), EC 1.1.1.211, 1.1.1.35
   NAD + 3-Hydroxy-OPC8-CoA <=> NADH + H+ + 3-Oxo-OPC8-CoA  (cytosol)
   Genes: 1624__SBML_DOTESBML_DOT__peg_._2100

2. rxn07688 (rxn07688_c), EC 1.1.1.211, 1.1.1.35
   NAD + 3-Hydroxy-OPC4-CoA <=> NADH + H+ + 3-Oxo-OPC4-CoA  (cytosol)
   Genes: 1624__SBML_DOTESBML_DOT__peg_._2100

3. rxn07684 (rxn07684_c), EC 1.1.1.211, 1.1.1.35
   NAD + 3-Hydroxy-OPC6-CoA <=> NADH + H+ + 3-Oxo-OPC6-CoA  (cytosol)
   Genes: 1624__SBML_DOTESBML_DOT__peg_._2100